One subsystem of Path2Models BMID000000140602, a genome-scale metabolic model of Burkholderia gladioli (strain BSR3): 2 reactions and 6 genes.
The model assigns no subsystems; reactions are grouped by the KEGG pathway of their KEGG reaction, so a group may be only a fragment of its pathway. Arrows are two-way because the pipeline did not curate directions.

1. L-tyrosine:2-oxoglutarate aminotransferase, EC 2.6.1.1, 2.6.1.5, 2.6.1.57, 2.6.1.9
   2-oxoglutarate + L-tyrosine zwitterion ⇌ 3-(4-hydroxyphenyl)pyruvate + L-glutamate  (intracellular)
   Genes: bgla_1g03770 or bgla_1g16370 or bgla_1g35010 or bgla_1g28890 or bgla_2g14000 or MetaCyc_GHSQ_5371_MONOMER

2. L-Tyrosine:oxygen oxidoreductase (deaminating), EC 1.4.3.2
   H(+) + H2O + dioxygen + L-tyrosine zwitterion ⇌ H(+) + NH4(+) + 3-(4-hydroxyphenyl)pyruvate + hydrogen peroxide  (intracellular)
   Genes: bgla_1g03770 or bgla_1g16370 or bgla_1g28890 or bgla_1g35010 or bgla_2g14000

Subsystem: Isoquinoline alkaloid biosynthesis